One subsystem of AGORA2 Escherichia coli EC4203, a genome-scale metabolic model of Escherichia coli EC4203, version 2.01: 23 reactions and 22 genes.

- 2 ATP + L-glutamine + H2O + Bicarbonate => 2 ADP + Carbamoyl phosphate + L-glutamate + 2 H+ + phosphate in the cytosol. Carbamoyl-Phosphate Synthase (Glutamine-Hydrolysing) (EC 6.3.5.5), encoded by 1005523.3.10_4.peg or 1005523.3.11_1.peg.
- L-aspartate + Carbamoyl phosphate => N-Carbamoyl-L-aspartate + H+ + phosphate in the cytosol. aspartate carbamoyltransferase (EC 2.1.3.2), encoded by 1005523.3.5047_5.peg.
- (S)-dihydroorotate + H2O <=> N-Carbamoyl-L-aspartate + H+ in the cytosol. Dihydroorotase (EC 3.5.2.3), encoded by 1005523.3.1319_6.peg.
- ATP + L-glutamine + H2O + UTP => ADP + CTP + L-glutamate + 2 H+ + phosphate in the cytosol. CTP Synthase (Glutamine) (EC 6.3.4.2), encoded by 1005523.3.3455_19.peg.
- (S)-dihydroorotate + Ubiquinone-8 => Orotate + Ubiquinol-8 in the cytosol. dihydoorotic acid dehydrogenase (quinone8) (EC 1.3.5.2), encoded by 1005523.3.1016_12.peg.
- Orotate + 5-Phospho-alpha-D-ribose 1-diphosphate => Orotidine 5-phosphate + Diphosphate in the cytosol. Orotidine-5-phosphate pyrophosphate phosphoribosyltransferase (EC 2.4.2.10), encoded by 1005523.3.4373_13.peg.
- H+ + Orotidine 5-phosphate => CO2 + UMP in the cytosol. Orotidine-5-Phosphate Decarboxylase (EC 4.1.1.23), encoded by 1005523.3.1703_14.peg.
- (S)-dihydroorotate + Menaquinone 8 => Menaquinol 8 + Orotate in the cytosol. dihydroorotic acid (menaquinone-8) (EC 1.3.5.2), encoded by 1005523.3.1016_12.peg.
- ATP + Uridine => ADP + H+ + UMP in the cytosol. Uridine Kinase (ATP:Uridine) (EC 2.7.1.213, 2.7.1.48), encoded by ECEC4203_RS12755 or WP_001295424.1 or (WP_000808390.1 or ECEC4203_RS08640).
- Cytidine + dCTP => CMP + dCDP + H+ in the cytosol. cytidine kinase (dCTP:Cytidine) (EC 2.7.1.48), encoded by ECEC4203_RS12755 or (ECEC4203_RS08640 or WP_000808390.1).
- Cytidine + dUTP => CMP + dUDP + H+ in the cytosol. cytidine kinase (dUTP:Cytidine) (EC 2.7.1.48), encoded by ECEC4203_RS12755 or (ECEC4203_RS08640 or WP_000808390.1).
- Cytidine + dATP => CMP + dADP + H+ in the cytosol. cytidine kinase (dATP:Cytidine) (EC 2.7.1.48), encoded by ECEC4203_RS12755 or (WP_000808390.1 or ECEC4203_RS08640).
- Cytidine + dGTP => CMP + dGDP + H+ in the cytosol. cytidine kinase (dGTP:Cytidine) (EC 2.7.1.48), encoded by ECEC4203_RS12755 or (WP_000808390.1 or ECEC4203_RS08640).
- Cytidine + dTTP => CMP + dTDP + H+ in the cytosol. cytidine kinase (dTTP:Cytidine) (EC 2.7.1.48), encoded by ECEC4203_RS12755 or (WP_000808390.1 or ECEC4203_RS08640).
- GTP + Uridine => GDP + H+ + UMP in the cytosol. uridine kinase (GTP:Uridine) (EC 2.7.1.48), encoded by ECEC4203_RS12755 or WP_001295424.1 or (WP_000808390.1 or ECEC4203_RS08640).
- ITP(3-) + Uridine => H+ + IDP(3-) + UMP in the cytosol. uridine kinase (ITP:Uridine) (EC 2.7.1.48), encoded by ECEC4203_RS12755 or WP_001295424.1 or (ECEC4203_RS08640 or WP_000808390.1).
- Uridine + UTP => H+ + UDP + UMP in the cytosol. uridine kinase (UTP:Uridine) (EC 2.7.1.48), encoded by ECEC4203_RS12755 or (ECEC4203_RS08640 or WP_000808390.1).
- dCTP + Uridine => dCDP + H+ + UMP in the cytosol. uridine kinase (dCTP:Uridine) (EC 2.7.1.48), encoded by ECEC4203_RS12755 or (WP_000808390.1 or ECEC4203_RS08640).
- dUTP + Uridine => dUDP + H+ + UMP in the cytosol. uridine kinase (dUTP:Uridine) (EC 2.7.1.48), encoded by ECEC4203_RS12755 or (ECEC4203_RS08640 or WP_000808390.1).
- dATP + Uridine => dADP + H+ + UMP in the cytosol. uridine kinase (dATP:Uridine) (EC 2.7.1.48), encoded by ECEC4203_RS12755 or (WP_000808390.1 or ECEC4203_RS08640).
- dGTP + Uridine => dGDP + H+ + UMP in the cytosol. uridine kinase (dGTP:Uridine) (EC 2.7.1.48), encoded by ECEC4203_RS12755 or (ECEC4203_RS08640 or WP_000808390.1).
- dTTP + Uridine => dTDP + H+ + UMP in the cytosol. uridine kinase (dTTP:Uridine) (EC 2.7.1.48), encoded by ECEC4203_RS12755 or (WP_000808390.1 or ECEC4203_RS08640).
- alpha-D-Ribose 5-phosphate + uracil <=> H2O + Pseudouridine 5-phosphate in the cytosol. yUMP synthetase (EC 4.2.1.70), encoded by (ECEC4203_RS11160 and ECEC4203_RS06780) or (ECEC4203_RS25280 and (ECEC4203_RS19050 or WP_000846342.1) and ECEC4203_RS11790 and ECEC4203_RS17170 and ECEC4203_RS18415 and (ECEC4203_RS09560 or WP_000079092.1)).

Subsystem: Pyrimidine synthesis